Path2Models BMID000000141257: Aminoacyl-tRNA biosynthesis
Organism: Bacillus thuringiensis (strain BMB171)
27 reactions and 68 genes.
The model assigns no subsystems; reactions are grouped by the KEGG pathway of their KEGG reaction, so a group may be only a fragment of its pathway. Arrows are two-way because the pipeline did not curate directions.

reaction | equation | compartment | EC | gene rule | PMID
MNXR55909_i: selenophosphate:L-seryl-tRNASec selenium transferase | H(+) + phosphate + L-selenocysteinyl-tRNA(Sec) ⇌ selenophosphate + L-seryl-tRNA(Sec) | intracellular | 2.9.1.1 | BMB171_C4485 or MetaCyc_GJBQ_4604_MONOMER | -
MNXR60695_i: L-serine:tRNASec ligase (AMP-forming) | H(+) + ATP + L-serine + tRNA(Sec) ⇌ diphosphate(3-) + AMP + L-seryl-tRNA(Sec) | intracellular | 6.1.1.11 | BMB171_C0012 or MetaCyc_GJBQ_15_MONOMER | -
MNXR48610_i: L-Isoleucine:tRNA(Ile) ligase (AMP-forming) | H(+) + diphosphate(3-) + AMP + L-isoleucyl-tRNA(Ile) ⇌ L-isoleucine zwitterion + ATP + tRNA(Ile) | intracellular | 6.1.1.5 | BMB171_C1947 or BMB171_C3560 or MetaCyc_GJBQ_2060_MONOMER or MetaCyc_GJBQ_3676_MONOMER | -
MNXR48605_i: L-Asparagine:tRNA(Asn) ligase (AMP-forming) | H(+) + diphosphate(3-) + AMP + Asn-tRNA(Asn) ⇌ L-asparagine zwitterion + ATP + tRNA(Asn) | intracellular | 6.1.1.22 | BMB171_C4205 or MetaCyc_GJBQ_4324_MONOMER | -
MNXR48604_i: L-Aspartate:tRNAAsp ligase (AMP-forming) | ATP + L-aspartate(1-) + tRNA(Asn) ⇌ diphosphate(3-) + AMP + L-aspartyl-tRNA(Asn) | intracellular | 6.1.1.-, 6.1.1.23 | BMB171_C1950 or MetaCyc_GJBQ_2063_MONOMER | -
MNXR55086_i: L-Aspartate:tRNA(Asp) ligase (AMP-forming) | ATP + L-aspartate(1-) + tRNA(Asp) ⇌ diphosphate(3-) + AMP + L-aspartyl-tRNA(Asn) | intracellular | 6.1.1.12, 6.1.1.23 | BMB171_C4066 or BMB171_C1950 or MetaCyc_GJBQ_2063_MONOMER or MetaCyc_GJBQ_4183_MONOMER | -
MNXR36000_i: Asp-tRNA(Asn):L-glutamine amido-ligase (ADP-forming) | H2O + ATP + L-glutamine zwitterion + L-aspartyl-tRNA(Asn) ⇌ 2 H(+) + ADP + L-glutamate + Asn-tRNA(Asn) + phosphate | intracellular | 6.3.5.6 | BMB171_C0295 or BMB171_C0296 or BMB171_C0297 or MetaCyc_GJBQ_1823_MONOMER | -
MNXR59559_i: Glu-tRNA(Gln):L-glutamine amido-ligase(ADP-forming) | H2O + ATP + L-glutamine zwitterion + L-glutamyl-tRNA(Glu) ⇌ 2 H(+) + ADP + L-glutamate + Gln-tRNA(Gln) + phosphate | intracellular | 6.3.5.7 | BMB171_C0295 or BMB171_C0296 or BMB171_C0297 or MetaCyc_GJBQ_365_MONOMER or MetaCyc_GJBQ_366_MONOMER or MetaCyc_GJBQ_367_MONOMER or MetaCyc_GJBQ_1823_MONOMER | -
MNXR35885_i: L-Glutamine:tRNA(Gln) ligase (AMP-forming) | H(+) + diphosphate(3-) + AMP + Gln-tRNA(Gln) ⇌ ATP + L-glutamine zwitterion + tRNA(Gln) | intracellular | 6.1.1.18 | - | -
MNXR59509_i: L-Glutamate:tRNA(Gln) ligase (AMP-forming) | H(+) + ATP + tRNA(Gln) + L-glutamate ⇌ diphosphate(3-) + AMP + L-glutamyl-tRNA(Glu) | intracellular | 6.1.1.24 | BMB171_C0084 or MetaCyc_GJBQ_108_MONOMER | -
MNXR48752_i: L-glutamate:tRNA(Glu) ligase (AMP-forming) | ATP + L-glutamate + tRNA(Glu) ⇌ diphosphate(3-) + AMP + L-glutamyl-tRNA(Glu) | intracellular | 6.1.1.17, 6.1.1.24 | BMB171_C0084 or MetaCyc_GJBQ_108_MONOMER | -
MNXR48609_i: L-Histidine:tRNA(His) ligase (AMP-forming) | H(+) + diphosphate(3-) + AMP + L-histidyl-tRNA(His) ⇌ L-histidine zwitterion + ATP + tRNA(His) | intracellular | 6.1.1.21 | BMB171_C3003 or BMB171_C4067 or MetaCyc_GJBQ_3118_MONOMER or MetaCyc_GJBQ_4184_MONOMER | -
MNXR48614_i: L-Phenylalanine:tRNA(Ala) ligase (AMP-forming) | H(+) + diphosphate(3-) + AMP + L-phenylalanyl-tRNA(Phe) ⇌ ATP + tRNA(Phe) + L-phenylalanine | intracellular | 6.1.1.20 | BMB171_C4206 or BMB171_C4207 or MetaCyc_GJBQ_4325_MONOMER or MetaCyc_GJBQ_4326_MONOMER | -
MNXR48603_i: L-Arginine:tRNA(Arg) ligase (AMP-forming) | 2 H(+) + diphosphate(3-) + AMP + Arg-tRNA(Arg) ⇌ ATP + L-argininium(1+) + tRNA(Arg) | intracellular | 6.1.1.19 | BMB171_C1944 or BMB171_C4958 or MetaCyc_GJBQ_2057_MONOMER or MetaCyc_GJBQ_5103_MONOMER | -
MNXR55176_i: L-Cysteine:tRNA(Cys) ligase (AMP-forming) | H(+) + ATP + L-cysteine zwitterion + tRNA(Cys) ⇌ diphosphate(3-) + AMP + L-cysteinyl-tRNA(Cys) | intracellular | 6.1.1.16 | BMB171_C0086 or MetaCyc_GJBQ_110_MONOMER | -
MNXR48608_i: glycine:tRNA(Gly) ligase (AMP-forming) | H(+) + diphosphate(3-) + AMP + glycyl-tRNA(Gly) ⇌ glycine + ATP + tRNA(Gly) | intracellular | 6.1.1.14 | BMB171_C4529 | -
MNXR48615_i: L-Serine:tRNA(Ser) ligase (AMP-forming) | H(+) + diphosphate(3-) + AMP + L-seryl-tRNA(Ser) ⇌ ATP + L-serine + tRNA(Ser) | intracellular | 6.1.1.11 | BMB171_C0012 or MetaCyc_GJBQ_15_MONOMER | -
MNXR48613_i: L-Methionine:tRNAMet ligase (AMP-forming) | H(+) + diphosphate(3-) + AMP + Met-tRNA(Met) ⇌ ATP + L-methionine zwitterion + tRNA(Met) | intracellular | 6.1.1.10 | BMB171_C0032 or BMB171_C4646 or MetaCyc_GJBQ_39_MONOMER or MetaCyc_GJBQ_4790_MONOMER | -
MNXR50045_i: L-Valine:tRNAVal ligase (AMP-forming) | H(+) + diphosphate(3-) + AMP + L-valyl-tRNA(Val) ⇌ L-valine zwitterion + ATP + tRNA(Val) | intracellular | 6.1.1.9 | BMB171_C4120 or MetaCyc_GJBQ_4237_MONOMER | -
MNXR39686_i: L-Alanine:tRNA(Ala) ligase (AMP-forming) | H(+) + diphosphate(3-) + AMP + Ala-tRNA(Ala) ⇌ ATP + L-alanine zwitterion + tRNA(Ala) | intracellular | 6.1.1.7 | BMB171_C4050 or MetaCyc_GJBQ_4167_MONOMER | -
MNXR55679_i: L-Lysine:tRNALys ligase (AMP-forming) | H(+) + ATP + L-lysinium(1+) + MNXM95609 ⇌ diphosphate(3-) + AMP + L-lysyl-tRNA(Lys) | intracellular | 6.1.1.6 | BMB171_C0074 or BMB171_C2297 or MetaCyc_GJBQ_83_MONOMER | -
MNXR48611_i: L-Leucine:tRNA(Leu) ligase (AMP-forming) | H(+) + diphosphate(3-) + AMP + Leu-tRNA(Leu) ⇌ L-leucine zwitterion + ATP + tRNA(Leu) | intracellular | 6.1.1.4 | BMB171_C4378 or MetaCyc_GJBQ_4497_MONOMER | -
MNXR48616_i: L-Threonine:tRNA(Thr) ligase (AMP-forming) | H(+) + diphosphate(3-) + AMP + L-threonyl-tRNA(Thr) ⇌ L-threonine zwitterion + ATP + tRNA(Thr) | intracellular | 6.1.1.3 | BMB171_C2093 or BMB171_C4219 or MetaCyc_GJBQ_2206_MONOMER or MetaCyc_GJBQ_4338_MONOMER | -
MNXR48617_i: L-Tryptophan -tRNA(Trp) ligase (AMP-forming) | H(+) + diphosphate(3-) + AMP + L-tryptophyl-tRNA(Trp) ⇌ ATP + tRNA(Trp) + L-tryptophan zwitterion | intracellular | 6.1.1.2 | BMB171_C1038 or BMB171_C3027 or MetaCyc_GJBQ_1150_MONOMER or MetaCyc_GJBQ_3142_MONOMER | -
MNXR39679_i: L-Tyrosine:tRNA(Tyr) ligase (AMP-forming) | H(+) + diphosphate(3-) + AMP + L-tyrosyl-tRNA(Tyr) ⇌ ATP + L-tyrosine zwitterion + tRNA(Tyr) | intracellular | 6.1.1.1 | BMB171_C4300 or BMB171_C4677 or MetaCyc_GJBQ_4419_MONOMER or MetaCyc_GJBQ_4821_MONOMER | -
MNXR39691_i: L-proline:tRNA(Pro) ligase (AMP-forming) | H(+) + diphosphate(3-) + AMP + L-prolyl-tRNA(Pro) ⇌ L-proline + ATP + tRNA(Pro) | intracellular | 6.1.1.15 | BMB171_C0381 or BMB171_C3484 or MetaCyc_GJBQ_451_MONOMER or MetaCyc_GJBQ_3600_MONOMER | -
MNXR55425_i: 10-Formyltetrahydrofolate:L-methionyl-tRNA N-formyltransferase | (6S)-5,6,7,8-tetrahydrofolate + N-formylmethionyl-tRNA(fMet) ⇌ 10-formyltetrahydrofolate(2-) + Met-tRNA(Met) | intracellular | 2.1.2.9 | BMB171_C3531 | -

Genes: BMB171_C4485, MetaCyc_GJBQ_4604_MONOMER, BMB171_C3531, BMB171_C1947, BMB171_C3560, MetaCyc_GJBQ_2060_MONOMER, MetaCyc_GJBQ_3676_MONOMER, BMB171_C4205, MetaCyc_GJBQ_4324_MONOMER, BMB171_C3003, BMB171_C4067, MetaCyc_GJBQ_3118_MONOMER, MetaCyc_GJBQ_4184_MONOMER, BMB171_C4206, BMB171_C4207, MetaCyc_GJBQ_4325_MONOMER, MetaCyc_GJBQ_4326_MONOMER, BMB171_C1944, BMB171_C4958, MetaCyc_GJBQ_2057_MONOMER, MetaCyc_GJBQ_5103_MONOMER, BMB171_C0086, MetaCyc_GJBQ_110_MONOMER, BMB171_C4529, BMB171_C4066, BMB171_C1950, MetaCyc_GJBQ_2063_MONOMER, MetaCyc_GJBQ_4183_MONOMER, BMB171_C0012, MetaCyc_GJBQ_15_MONOMER, BMB171_C0032, BMB171_C4646, MetaCyc_GJBQ_39_MONOMER, MetaCyc_GJBQ_4790_MONOMER, BMB171_C4120, MetaCyc_GJBQ_4237_MONOMER, BMB171_C4050, MetaCyc_GJBQ_4167_MONOMER, BMB171_C0074, BMB171_C2297, MetaCyc_GJBQ_83_MONOMER, BMB171_C4378, MetaCyc_GJBQ_4497_MONOMER, BMB171_C2093, BMB171_C4219, MetaCyc_GJBQ_2206_MONOMER, MetaCyc_GJBQ_4338_MONOMER, BMB171_C1038, BMB171_C3027, MetaCyc_GJBQ_1150_MONOMER, MetaCyc_GJBQ_3142_MONOMER, BMB171_C4300, BMB171_C4677, MetaCyc_GJBQ_4419_MONOMER, MetaCyc_GJBQ_4821_MONOMER, BMB171_C0381, BMB171_C3484, MetaCyc_GJBQ_451_MONOMER, MetaCyc_GJBQ_3600_MONOMER, BMB171_C0295, BMB171_C0296, BMB171_C0297, MetaCyc_GJBQ_365_MONOMER, MetaCyc_GJBQ_366_MONOMER, MetaCyc_GJBQ_367_MONOMER, MetaCyc_GJBQ_1823_MONOMER, BMB171_C0084, MetaCyc_GJBQ_108_MONOMER